Kluyvera_ascorbata_ATCC_33433 (opencobra/cobratoolbox): Heme synthesis
Organism: Kluyvera ascorbata ATCC 33433
9 reactions and 9 genes.

reaction | equation | compartment | EC | gene rule | PMID
FCLTc: Ferrochelatase, cytosol | Fe2+ + Protoporphyrin => 2 H+ + Protoheme | cytosol | - | g.241367.CDS.371 | -
HEMEOS: Heme O synthase | H2O + Protoheme + Farnesyl diphosphate => Diphosphate + Heme O | cytosol | 2.5.1.- | g.241367.CDS.2107 | -
G1SAT: glutamate-1-semialdehyde aminotransferase | L-Glutamate 1-semialdehyde <=> 5-Amino-4-oxopentanoate | cytosol | 5.4.3.8 | g.241367.CDS.546 | -
PPBNGS: porphobilinogen synthase | 2 5-Amino-4-oxopentanoate => 2 H2O + H+ + Porphobilinogen | cytosol | 4.2.1.24 | g.241367.CDS.3569 | -
HMBS: hydroxymethylbilane synthase | H2O + 4 Porphobilinogen => 4 Ammonium + Hydroxymethylbilane | cytosol | 2.5.1.61, 4.3.1.8 | g.241367.CDS.3617 | -
UPP3S: uroporphyrinogen-III synthase | Hydroxymethylbilane => H2O + Uroporphyrinogen III | cytosol | 4.2.1.75 | g.241367.CDS.3803 or g.241367.CDS.4174 | -
UPPDC1: uroporphyrinogen decarboxylase (uroporphyrinogen III) | 4 H+ + Uroporphyrinogen III => 4 CO2 + Coproporphyrinogen III | cytosol | 4.1.1.37 | g.241367.CDS.3767 | -
CPPPGO: coproporphyrinogen oxidase (O2 required) | 2 H+ + O2 + Coproporphyrinogen III => 2 H2O + 2 CO2 + Protoporphyrinogen IX | cytosol | 1.3.3.3 | g.241367.CDS.770 | -
UPPDC2b: uroporphyrinogen decarboxylase (uroporphyrinogen I) | 4 H+ + UroporphyrinogenI => 4 CO2 + Coproporphyrinogen I | cytosol | - | g.241367.CDS.3767 | -